SRR9220611.asm1 (Gibbons-Lab/2021_microbiome_course_data): Alternate Carbon and Nitrogen source, Amines and Polyamines Metabolism
Organism: an organism or community that the file does not name
20 reactions and 13 genes.
The model file names no subsystems; reactions are grouped by the subsystem or pathway that their identifiers have in BiGG, VMH, KEGG or MetaCyc, so a group may be only a fragment of its pathway.

reaction | equation | compartment | EC | gene rule | PMID
BETALDHy: Betaine-aldehyde dehydrogenase | Betaine aldehyde + H2O + NADP+ => Glycine betaine + 2 H+ + NADPH | cytosol | 1.2.1.8 | k141_85_29 | -
GBDM: Glycine betaine demethylase | Glycine betaine + H2O + O2 => N,N-Dimethylglycine + Formaldehyde + Hydrogen peroxide | cytosol | - | k141_71_46 | -
DMGDH2: Dimethylglycine dehydrogenase | N,N-Dimethylglycine + H2O + NAD+ <=> Formaldehyde + H+ + NADH + Sarcosine | cytosol | - | k141_13_68 and k141_29_170 | -
SARCOX2: Sarcosine oxidase  tetrahydrofolate dependent | O2 + Sarcosine + 5,6,7,8-Tetrahydrofolate => Glycine + Hydrogen peroxide + 5,10-Methylenetetrahydrofolate | cytosol | - | k141_14_42 | -
CREAT: Creatinase | Creatine cytosol + H2O => Sarcosine + Urea | cytosol | - | k141_71_248 | -
CRNDH: Carnitine 3 dehydrogenase | L-Carnitine + NAD+ => 3 dehydrocarnitine + H+ + NADH | cytosol | - | - | -
OCOAT4: 3 oxoacid CoA transferase  Succinyl CoA dehydrocarnitine | 3 dehydrocarnitine + Succinyl-CoA => 3 dehydrocarnitine coenzyme A + Succinate | cytosol | - | k141_59_30 and k141_59_31 | -
GLYBACT1r: Glycine betaine CoA C acetyltransferase | CoA + 3 dehydrocarnitine coenzyme A <=> Acetyl-CoA + Glycine betaine coenzyme A | cytosol | - | k141_71_326 | -
GLYBCOAT: Glycine betaine CoA thioesterase | Glycine betaine coenzyme A + H2O => CoA + Glycine betaine + H+ | cytosol | - | - | -
GG15DAPAH: Gamma glutamyl delta amino valeric acid hydrolase | Gamma glutamyl gamma delta Aminovalerate acid + H2O => 5-Aminopentanoate + L-Glutamate | cytosol | - | k141_97_136 | -
GG15DAPS: Gamma glutamyl cadaverine synthase | 1,5-Diaminopentane + ATP + L-Glutamate => ADP + Gamma glutamyl cadaverine synthase + H+ + Phosphate | cytosol | - | k141_97_135 | -
GG15DAPO: Gamma glutamyl cadaverine oxidase | Gamma glutamyl cadaverine synthase + H2O + O2 => Gamma glutamyl delta Aminopentanal + Hydrogen peroxide + Ammonium | cytosol | - | k141_97_139 | -
GG15DAPDxr: Gamma glutamyl delta aminovalerate dehydrogenase | Gamma glutamyl delta Aminopentanal + H2O + NAD+ <=> Gamma glutamyl gamma delta Aminovalerate acid + 2 H+ + NADH | cytosol | - | k141_97_138 | -
GGDAPS: Gamma glutamyl diaminopropane synthase | 1 3 Diaminopropane + ATP + L-Glutamate => ADP + Gamma glutamyl diaminopropane + H+ + Phosphate | cytosol | - | k141_97_135 | -
GGDAPO: Gamma glutamyl diaminopropane oxidase | Gamma glutamyl diaminopropane + H2O + O2 => Gamma glutamyl beta Aminopropion aldehyde + Hydrogen peroxide + Ammonium | cytosol | - | k141_97_139 | -
GGDAPDxr: Gamma glutamyl beta aminopropionate dehydrogenase | Gamma glutamyl beta Aminopropion aldehyde + H2O + NAD+ <=> Gamma glutamyl gamma beta Aminopropionate + 2 H+ + NADH | cytosol | - | k141_97_138 | -
GGDAPAH: Gamma glutamyl beta aminopropionic acid hydrolase | Gamma glutamyl gamma beta Aminopropionate + H2O => Beta-Alanine + L-Glutamate | cytosol | - | k141_97_136 | -
GGSPMDS: Gamma glutamyl spermidine synthase | ATP + L-Glutamate + Spermidine => ADP + Gamma glutamyl spermidine + H+ + Phosphate | cytosol | - | k141_97_135 | -
GGSPMDO: Gamma glutamyl spermidine oxidase | Gamma glutamyl spermidine + H2O + O2 => 1 3 Diaminopropane + Gamma-glutamyl-gamma-butyraldehyde + Hydrogen peroxide | cytosol | - | k141_97_139 | -
GGGABADxr: Gamma glutamyl gamma aminobutyric acid dehydrogenase | Gamma-glutamyl-gamma-butyraldehyde + H2O + NAD+ <=> Gamma-glutamyl-gamma aminobutyric acid + 2 H+ + NADH | cytosol | - | k141_97_138 | -